Inositol phosphate metabolism in [Enterobacter] lignolyticus SCF1
Subsystem of KBase model GCF_000164865.1, a genome-scale metabolic model of [Enterobacter] lignolyticus SCF1. It holds 5 reactions and 4 genes.
The model file names no subsystems; reactions are grouped by the subsystem or pathway that their identifiers have in BiGG, VMH, KEGG or MetaCyc, so a group may be only a fragment of its pathway.

reaction | equation | compartment | EC | gene rule | PMID
1D-myo-Inositol 1-phosphate phosphohydrolase | H2O + Inositol 1-phosphate → Phosphate + L-Inositol | cytosol | 3.1.3.25 | ENTCL_RS06050 | -
1D-myo-Inositol 4-phosphate phosphohydrolase | H2O + Inositol 4-phosphate → Phosphate + L-Inositol | cytosol | 3.1.3.25 | ENTCL_RS06050 | -
2,4,6/3,5-Pentahydroxycyclohexanone hydro-lyase | 2-Inosose → H2O + DKDI | cytosol | 4.2.1.44 | ENTCL_RS06290 | -
3D-(3,5/4)-Trihydroxycyclohexane-1,2-dione acylhydrolase (decyclizing) | H2O + DKDI → H+ + 5-Deoxy glucuronic acid | cytosol | 3.7.1.-, 3.7.1.22 | ENTCL_RS06255 | -
5-Deoxy-glucuranate isomerase | 5-Deoxy glucuronic acid ⇌ DKH | cytosol | 5.3.1.- | ENTCL_RS06295 | -

Genes: ENTCL_RS06050, ENTCL_RS06295, ENTCL_RS06290, ENTCL_RS06255